Cardiolipin Biosynthesis CL(a-13:0/a-15:0/i-21:0/a-25:0) (SMP0044240, PW045144)

Organism: Homo sapiens
Category: Disease

Summary
Cardiolipin (CL) is an important component of the inner mitochondrial membrane where it constitutes about 20% of the total lipid composition. It is essential for the optimal function of numerous enzymes that are involved in mitochondrial energy metabolism. (Wikipedia) Cardiolipin biosynthesis occurs mainly in the mitochondria, but there also exists an alternative synthesis route for CDP-diacylglycerol that takes place in the endoplasmic reticulum. This second route may supplement this pathway. All membrane-localized enzymes are coloured dark green in the image. First, dihydroxyacetone phosphate (or glycerone phosphate) from glycolysis is used by the cytosolic enzyme glycerol-3-phosphate dehydrogenase [NAD(+)] to synthesize sn-glycerol 3-phosphate. Second, the mitochondrial outer membrane enzyme glycerol-3-phosphate acyltransferase esterifies an acyl-group to the sn-1 position of sn-glycerol 3-phosphate to form 1-acyl-sn-glycerol 3-phosphate (lysophosphatidic acid or LPA). Third, the enzyme 1-acyl-sn-glycerol-3-phosphate acyltransferase converts LPA into phosphatidic acid (PA or 1,2-diacyl-sn-glycerol 3-phosphate) by esterifying an acyl-group to the sn-2 position of the glycerol backbone. PA is then transferred to the inner mitochondrial membrane to continue cardiolipin synthesis. Fourth, magnesium-dependent phosphatidate cytidylyltransferase catalyzes the conversion of PA into CDP-diacylglycerol. Fifth, CDP-diacylglycerol--glycerol-3-phosphate 3-phosphatidyltransferase synthesizes phosphatidylglycerophosphate (PGP). Sixth, phosphatidylglycerophosphatase and protein-tyrosine phosphatase dephosphorylates PGP to form phosphatidylglycerol (PG). Last, cardiolipin synthase catalyzes the synthesis of cardiolipin by transferring a phosphatidyl group from a second CDP-diacylglycerol to PG. It requires a divalent metal cation cofactor. Newly synthesized cardiolipins undergo remodeling, a process carried out by the enzyme tafazzin. A mutated tafazzin gene disrupts this post-synthetic remodeling and causes Barth syndrome (BTHS), an X-linked human disease (PMID: 16973164). BTHS patients seem to lack acyl specificity and consequently, many potential cardiolipin species can exist (PMID: 16226238).

Proteins
Phosphatidate cytidylyltransferase 2 (CDS2, O95674); Cardiolipin synthase (CRLS1, Q9UJA2); CDP-diacylglycerol--glycerol-3-phosphate 3-phosphatidyltransferase, mitochondrial (PGS1, Q32NB8); Glycerol-3-phosphate acyltransferase 1, mitochondrial (GPAM, Q9HCL2); Glycerol-3-phosphate dehydrogenase [NAD(+)], cytoplasmic (GPD1, P21695); Phosphatidylglycerophosphatase and protein-tyrosine phosphatase 1 (PTPMT1, Q8WUK0); 1-acyl-sn-glycerol-3-phosphate acyltransferase epsilon (AGPAT5, Q9NUQ2)

Metabolites
Anteisopentadecanoyl-CoA; Anteisotridecanoyl-CoA; CDP-DG(a-13:0/a-15:0); CDP-DG(i-21:0/a-25:0); CL(a-13:0/a-15:0/i-21:0/a-25:0); Coenzyme A; Cytidine monophosphate; Cytidine triphosphate; Dihydroxyacetone phosphate; Glycerol 3-phosphate; Hydrogen Ion; LPA(a-13:0/0:0); NAD; NADH; PA(a-13:0/a-15:0); PG(a-13:0/a-15:0); PGP(a-13:0/a-15:0); Phosphate; Pyrophosphate; Water

Reactions
1. NADH + Dihydroxyacetone phosphate + Hydrogen Ion => NAD + Glycerol 3-phosphate; catalysed by Glycerol-3-phosphate dehydrogenase [NAD(+)], cytoplasmic (GPD1)
2. Anteisotridecanoyl-CoA + Glycerol 3-phosphate => Coenzyme A + LPA(a-13:0/0:0); catalysed by Glycerol-3-phosphate acyltransferase 1, mitochondrial (GPAM)
3. Anteisopentadecanoyl-CoA + LPA(a-13:0/0:0) => Coenzyme A + PA(a-13:0/a-15:0); catalysed by 1-acyl-sn-glycerol-3-phosphate acyltransferase epsilon (AGPAT5)
4. Cytidine triphosphate + PA(a-13:0/a-15:0) => CDP-DG(a-13:0/a-15:0) + Pyrophosphate; catalysed by Phosphatidate cytidylyltransferase 2 (CDS2); EC 2.7.7.41
5. CDP-DG(a-13:0/a-15:0) + Glycerol 3-phosphate => Cytidine monophosphate + PGP(a-13:0/a-15:0); catalysed by CDP-diacylglycerol--glycerol-3-phosphate 3-phosphatidyltransferase, mitochondrial (PGS1); EC 2.7.8.5
6. Water + PGP(a-13:0/a-15:0) => PG(a-13:0/a-15:0) + Phosphate; catalysed by Phosphatidylglycerophosphatase and protein-tyrosine phosphatase 1 (PTPMT1)
7. PG(a-13:0/a-15:0) + CDP-DG(i-21:0/a-25:0) => Cytidine monophosphate + CL(a-13:0/a-15:0/i-21:0/a-25:0); catalysed by Cardiolipin synthase (CRLS1)

Linked pathways
Glycolysis via Dihydroxyacetone phosphate

References
PMID 16678169, PMID 21173190, PMID 22409430, PMID 18238778, PMID 16460752, PMID 24549054, PMID 7772607, PMID 14702039, PMID 17974005